A KEGG organism pathway
Organism: Rhodococcus sp. JS3073 (Prokaryotes > Bacteria > Actinomycetota > Rhodococcus)
Genes are placed on KEGG's reference pathway by orthology. The organism may not use every step.
Only part of this genome's gene assignments is listed here.

## Reaction sequence 1
1. Acetyl-[acyl-carrier protein] + Malonyl-[acyl-carrier protein] => Acetoacetyl-[acp]. Acetyl-[acyl-carrier protein] + Malonyl-[acyl-carrier protein] <=> Acetoacetyl-[acp] + CO2 + Acyl-carrier protein (R04355, EC 2.3.1.-). Catalysed by fatty acid synthase, bacteria type: OYT95_31545.
2. Acetoacetyl-[acp] => (3R)-3-Hydroxybutanoyl-[acyl-carrier protein]. (3R)-3-Hydroxybutanoyl-[acyl-carrier protein] + NADP+ <=> Acetoacetyl-[acp] + NADPH + H+ (R04533, EC 1.1.1.100, 2.3.1.-). Catalysed by 3-oxoacyl-[acyl-carrier protein] reductase: OYT95_01395, OYT95_14555, OYT95_24420, OYT95_38495; fatty acid synthase, bacteria type: OYT95_31545.
3. (3R)-3-Hydroxybutanoyl-[acyl-carrier protein] => But-2-enoyl-[acyl-carrier protein]. (3R)-3-Hydroxybutanoyl-[acyl-carrier protein] <=> But-2-enoyl-[acyl-carrier protein] + H2O (R04428, EC 2.3.1.-). Catalysed by fatty acid synthase, bacteria type: OYT95_31545.
4. But-2-enoyl-[acyl-carrier protein] => Butyryl-[acp]. Butyryl-[acp] + NAD+ <=> But-2-enoyl-[acyl-carrier protein] + NADH + H+ (R04429, EC 2.3.1.-). Catalysed by fatty acid synthase, bacteria type: OYT95_31545.
5. Butyryl-[acp] + Malonyl-[acyl-carrier protein] => 3-Oxohexanoyl-[acp]. Butyryl-[acp] + Malonyl-[acyl-carrier protein] <=> 3-Oxohexanoyl-[acp] + CO2 + Acyl-carrier protein (R04952, EC 2.3.1.-). Catalysed by fatty acid synthase, bacteria type: OYT95_31545.
6. 3-Oxohexanoyl-[acp] => (3R)-3-Hydroxyhexanoyl-[acyl-carrier protein]. (3R)-3-Hydroxyhexanoyl-[acyl-carrier protein] + NADP+ <=> 3-Oxohexanoyl-[acp] + NADPH + H+ (R04953, EC 1.1.1.100, 2.3.1.-). Catalysed by 3-oxoacyl-[acyl-carrier protein] reductase: OYT95_01395, OYT95_14555, OYT95_24420, OYT95_38495; fatty acid synthase, bacteria type: OYT95_31545.
7. (3R)-3-Hydroxyhexanoyl-[acyl-carrier protein] => trans-Hex-2-enoyl-[acp]. (3R)-3-Hydroxyhexanoyl-[acyl-carrier protein] <=> trans-Hex-2-enoyl-[acp] + H2O (R04954, EC 2.3.1.-). Catalysed by fatty acid synthase, bacteria type: OYT95_31545.
8. trans-Hex-2-enoyl-[acp] => Hexanoyl-[acp]. Hexanoyl-[acp] + NAD+ <=> trans-Hex-2-enoyl-[acp] + NADH + H+ (R04955, EC 2.3.1.-). Catalysed by fatty acid synthase, bacteria type: OYT95_31545.
9. Hexanoyl-[acp] + Malonyl-[acyl-carrier protein] => 3-Oxooctanoyl-[acp]. Hexanoyl-[acp] + Malonyl-[acyl-carrier protein] <=> 3-Oxooctanoyl-[acp] + CO2 + Acyl-carrier protein (R04957, EC 2.3.1.-). Catalysed by fatty acid synthase, bacteria type: OYT95_31545.
10. 3-Oxooctanoyl-[acp] => (3R)-3-Hydroxyoctanoyl-[acyl-carrier protein]. (3R)-3-Hydroxyoctanoyl-[acyl-carrier protein] + NADP+ <=> 3-Oxooctanoyl-[acp] + NADPH + H+ (R04536, EC 1.1.1.100, 2.3.1.-). Catalysed by 3-oxoacyl-[acyl-carrier protein] reductase: OYT95_01395, OYT95_14555, OYT95_24420, OYT95_38495; fatty acid synthase, bacteria type: OYT95_31545.
11. (3R)-3-Hydroxyoctanoyl-[acyl-carrier protein] => trans-Oct-2-enoyl-[acp]. (3R)-3-Hydroxyoctanoyl-[acyl-carrier protein] <=> trans-Oct-2-enoyl-[acp] + H2O (R04537, EC 2.3.1.-). Catalysed by fatty acid synthase, bacteria type: OYT95_31545.
12. trans-Oct-2-enoyl-[acp] => Octanoyl-[acp]. Octanoyl-[acp] + NAD+ <=> trans-Oct-2-enoyl-[acp] + NADH + H+ (R04958, EC 2.3.1.-). Catalysed by fatty acid synthase, bacteria type: OYT95_31545.
13. Octanoyl-[acp] + Malonyl-[acyl-carrier protein] => 3-Oxodecanoyl-[acp]. Octanoyl-[acp] + Malonyl-[acyl-carrier protein] <=> 3-Oxodecanoyl-[acp] + CO2 + Acyl-carrier protein (R04960, EC 2.3.1.-). Catalysed by fatty acid synthase, bacteria type: OYT95_31545.
14. 3-Oxodecanoyl-[acp] => (3R)-3-Hydroxydecanoyl-[acyl-carrier protein]. (3R)-3-Hydroxydecanoyl-[acyl-carrier protein] + NADP+ <=> 3-Oxodecanoyl-[acp] + NADPH (R04534, EC 1.1.1.100, 2.3.1.-). Catalysed by 3-oxoacyl-[acyl-carrier protein] reductase: OYT95_01395, OYT95_14555, OYT95_24420, OYT95_38495; fatty acid synthase, bacteria type: OYT95_31545.
15. (3R)-3-Hydroxydecanoyl-[acyl-carrier protein] => trans-Dec-2-enoyl-[acp]. (3R)-3-Hydroxydecanoyl-[acyl-carrier protein] <=> trans-Dec-2-enoyl-[acp] + H2O (R04535, EC 2.3.1.-). Catalysed by fatty acid synthase, bacteria type: OYT95_31545.
16. trans-Dec-2-enoyl-[acp] => Decanoyl-[acp]. Decanoyl-[acp] + NAD+ <=> trans-Dec-2-enoyl-[acp] + NADH + H+ (R04961, EC 2.3.1.-). Catalysed by fatty acid synthase, bacteria type: OYT95_31545.
17. Decanoyl-[acp] + Malonyl-[acyl-carrier protein] => 3-Oxododecanoyl-[acp]. Decanoyl-[acp] + Malonyl-[acyl-carrier protein] <=> 3-Oxododecanoyl-[acp] + CO2 + Acyl-carrier protein (R04963, EC 2.3.1.-). Catalysed by fatty acid synthase, bacteria type: OYT95_31545.
18. 3-Oxododecanoyl-[acp] => (3R)-3-Hydroxydodecanoyl-[acyl-carrier protein]. (3R)-3-Hydroxydodecanoyl-[acyl-carrier protein] + NADP+ <=> 3-Oxododecanoyl-[acp] + NADPH + H+ (R04964, EC 1.1.1.100, 2.3.1.-). Catalysed by 3-oxoacyl-[acyl-carrier protein] reductase: OYT95_01395, OYT95_14555, OYT95_24420, OYT95_38495; fatty acid synthase, bacteria type: OYT95_31545.
19. (3R)-3-Hydroxydodecanoyl-[acyl-carrier protein] => trans-Dodec-2-enoyl-[acp]. (3R)-3-Hydroxydodecanoyl-[acyl-carrier protein] <=> trans-Dodec-2-enoyl-[acp] + H2O (R04965, EC 2.3.1.-). Catalysed by fatty acid synthase, bacteria type: OYT95_31545.
20. trans-Dodec-2-enoyl-[acp] => Dodecanoyl-[acyl-carrier protein]. Dodecanoyl-[acyl-carrier protein] + NAD+ <=> trans-Dodec-2-enoyl-[acp] + NADH + H+ (R04724, EC 2.3.1.-). Catalysed by fatty acid synthase, bacteria type: OYT95_31545.
21. Dodecanoyl-[acyl-carrier protein] + Malonyl-[acyl-carrier protein] => 3-Oxotetradecanoyl-[acp]. Dodecanoyl-[acyl-carrier protein] + Malonyl-[acyl-carrier protein] <=> 3-Oxotetradecanoyl-[acp] + CO2 + Acyl-carrier protein (R04726, EC 2.3.1.-). Catalysed by fatty acid synthase, bacteria type: OYT95_31545.
22. 3-Oxotetradecanoyl-[acp] => (3R)-3-Hydroxytetradecanoyl-[acyl-carrier protein]. (3R)-3-Hydroxytetradecanoyl-[acyl-carrier protein] + NADP+ <=> 3-Oxotetradecanoyl-[acp] + NADPH + H+ (R04566, EC 1.1.1.100, 2.3.1.-). Catalysed by 3-oxoacyl-[acyl-carrier protein] reductase: OYT95_01395, OYT95_14555, OYT95_24420, OYT95_38495; fatty acid synthase, bacteria type: OYT95_31545.
23. (3R)-3-Hydroxytetradecanoyl-[acyl-carrier protein] => trans-Tetradec-2-enoyl-[acp]. (3R)-3-Hydroxytetradecanoyl-[acyl-carrier protein] <=> trans-Tetradec-2-enoyl-[acp] + H2O (R04568, EC 2.3.1.-). Catalysed by fatty acid synthase, bacteria type: OYT95_31545.
24. trans-Tetradec-2-enoyl-[acp] => Tetradecanoyl-[acp]. Tetradecanoyl-[acp] + NAD+ <=> trans-Tetradec-2-enoyl-[acp] + NADH + H+ (R04966, EC 2.3.1.-). Catalysed by fatty acid synthase, bacteria type: OYT95_31545.
25. Tetradecanoyl-[acp] + Malonyl-[acyl-carrier protein] => 3-Oxohexadecanoyl-[acp]. Tetradecanoyl-[acp] + Malonyl-[acyl-carrier protein] <=> 3-Oxohexadecanoyl-[acp] + CO2 + Acyl-carrier protein (R04968, EC 2.3.1.-). Catalysed by fatty acid synthase, bacteria type: OYT95_31545.
26. 3-Oxohexadecanoyl-[acp] => (3R)-3-Hydroxypalmitoyl-[acyl-carrier protein]. (3R)-3-Hydroxypalmitoyl-[acyl-carrier protein] + NADP+ <=> 3-Oxohexadecanoyl-[acp] + NADPH + H+ (R04543, EC 1.1.1.100, 2.3.1.-). Catalysed by 3-oxoacyl-[acyl-carrier protein] reductase: OYT95_01395, OYT95_14555, OYT95_24420, OYT95_38495; fatty acid synthase, bacteria type: OYT95_31545.
27. (3R)-3-Hydroxypalmitoyl-[acyl-carrier protein] => trans-Hexadec-2-enoyl-[acp]. (3R)-3-Hydroxypalmitoyl-[acyl-carrier protein] <=> trans-Hexadec-2-enoyl-[acp] + H2O (R04544, EC 2.3.1.-). Catalysed by fatty acid synthase, bacteria type: OYT95_31545.
28. trans-Hexadec-2-enoyl-[acp] => Hexadecanoyl-[acp]. Hexadecanoyl-[acp] + NAD+ <=> trans-Hexadec-2-enoyl-[acp] + NADH + H+ (R04969, EC 2.3.1.-). Catalysed by fatty acid synthase, bacteria type: OYT95_31545.

## Reaction sequence 2 (genes listed for only part of it)
1. Palmitoyl-CoA => trans-Hexadec-2-enoyl-CoA. Palmitoyl-CoA + FAD <=> trans-Hexadec-2-enoyl-CoA + FADH2 (R01279, EC 1.3.3.6, 1.3.8.7). Catalysed by acyl-CoA oxidase: OYT95_28460; acyl-CoA dehydrogenase: OYT95_03410, OYT95_04510, OYT95_07170, OYT95_07880, OYT95_07990, OYT95_12915, OYT95_15470, OYT95_15485, OYT95_15545, OYT95_15680, OYT95_17325, OYT95_18180, OYT95_19350, OYT95_19520, OYT95_22605, OYT95_23295, OYT95_24815, OYT95_24980, OYT95_26935, OYT95_26960, OYT95_29040, OYT95_29340, OYT95_31125, OYT95_35455, OYT95_36480, OYT95_37505, OYT95_38990, OYT95_39250, OYT95_41240, OYT95_42765.
2. trans-Hexadec-2-enoyl-CoA <=> (S)-3-Hydroxyhexadecanoyl-CoA. (S)-3-Hydroxyhexadecanoyl-CoA <=> trans-Hexadec-2-enoyl-CoA + H2O (R04738, EC 4.2.1.17). Catalysed by enoyl-CoA hydratase: OYT95_01160, OYT95_01870, OYT95_01905, OYT95_04225, OYT95_16645, OYT95_23345, OYT95_30955; 3-hydroxyacyl-CoA dehydrogenase / enoyl-CoA hydratase / 3-hydroxybutyryl-CoA epimerase: OYT95_05975, OYT95_16045.
3. (S)-3-Hydroxyhexadecanoyl-CoA <=> 3-Oxopalmitoyl-CoA. (S)-3-Hydroxyhexadecanoyl-CoA + NAD+ <=> 3-Oxopalmitoyl-CoA + NADH + H+ (R04737, EC 1.1.1.35). Catalysed by 3-hydroxyacyl-CoA dehydrogenase / enoyl-CoA hydratase / 3-hydroxybutyryl-CoA epimerase: OYT95_05975, OYT95_16045.
4. 3-Oxopalmitoyl-CoA <=> Tetradecanoyl-CoA + Acetyl-CoA. Tetradecanoyl-CoA + Acetyl-CoA <=> CoA + 3-Oxopalmitoyl-CoA (R03991, EC 2.3.1.16). Catalysed by acetyl-CoA acyltransferase: OYT95_02545, OYT95_07575, OYT95_08965, OYT95_11305, OYT95_13360, OYT95_13825, OYT95_15510, OYT95_15550, OYT95_17395, OYT95_19505, OYT95_23385, OYT95_24825, OYT95_27200, OYT95_36325, OYT95_36380, OYT95_38860.
5. Tetradecanoyl-CoA => trans-Tetradec-2-enoyl-CoA. Tetradecanoyl-CoA + FAD <=> trans-Tetradec-2-enoyl-CoA + FADH2 (R03990, EC 1.3.3.6, 1.3.8.7). Catalysed by acyl-CoA oxidase: OYT95_28460; acyl-CoA dehydrogenase: OYT95_03410, OYT95_04510, OYT95_07170, OYT95_07880, OYT95_07990, OYT95_12915, OYT95_15470, OYT95_15485, OYT95_15545, OYT95_15680, OYT95_17325, OYT95_18180, OYT95_19350, OYT95_19520, OYT95_22605, OYT95_23295, OYT95_24815, OYT95_24980, OYT95_26935, OYT95_26960, OYT95_29040, OYT95_29340, OYT95_31125, OYT95_35455, OYT95_36480, OYT95_37505, OYT95_38990, OYT95_39250, OYT95_41240, OYT95_42765.
6. trans-Tetradec-2-enoyl-CoA <=> (S)-3-Hydroxytetradecanoyl-CoA. (S)-3-Hydroxytetradecanoyl-CoA <=> trans-Tetradec-2-enoyl-CoA + H2O (R04740, EC 4.2.1.17). Catalysed by enoyl-CoA hydratase: OYT95_01160, OYT95_01870, OYT95_01905, OYT95_04225, OYT95_16645, OYT95_23345, OYT95_30955; 3-hydroxyacyl-CoA dehydrogenase / enoyl-CoA hydratase / 3-hydroxybutyryl-CoA epimerase: OYT95_05975, OYT95_16045.
7. (S)-3-Hydroxytetradecanoyl-CoA <=> 3-Oxotetradecanoyl-CoA. (S)-3-Hydroxytetradecanoyl-CoA + NAD+ <=> 3-Oxotetradecanoyl-CoA + NADH (R04739, EC 1.1.1.35). Catalysed by 3-hydroxyacyl-CoA dehydrogenase / enoyl-CoA hydratase / 3-hydroxybutyryl-CoA epimerase: OYT95_05975, OYT95_16045.
8. 3-Oxotetradecanoyl-CoA <=> Lauroyl-CoA + Acetyl-CoA. Lauroyl-CoA + Acetyl-CoA <=> CoA + 3-Oxotetradecanoyl-CoA (R03858, EC 2.3.1.16). Catalysed by acetyl-CoA acyltransferase: OYT95_02545, OYT95_07575, OYT95_08965, OYT95_11305, OYT95_13360, OYT95_13825, OYT95_15510, OYT95_15550, OYT95_17395, OYT95_19505, OYT95_23385, OYT95_24825, OYT95_27200, OYT95_36325, OYT95_36380, OYT95_38860.
9. Lauroyl-CoA => 2-trans-Dodecenoyl-CoA. Lauroyl-CoA + FAD <=> 2-trans-Dodecenoyl-CoA + FADH2 (R03857, EC 1.3.3.6, 1.3.8.7). Catalysed by acyl-CoA oxidase: OYT95_28460; acyl-CoA dehydrogenase: OYT95_03410, OYT95_04510, OYT95_07170, OYT95_07880, OYT95_07990, OYT95_12915, OYT95_15470, OYT95_15485, OYT95_15545, OYT95_15680, OYT95_17325, OYT95_18180, OYT95_19350, OYT95_19520, OYT95_22605, OYT95_23295, OYT95_24815, OYT95_24980, OYT95_26935, OYT95_26960, OYT95_29040, OYT95_29340, OYT95_31125, OYT95_35455, OYT95_36480, OYT95_37505, OYT95_38990, OYT95_39250, OYT95_41240, OYT95_42765.
10. 2-trans-Dodecenoyl-CoA <=> (S)-3-Hydroxydodecanoyl-CoA. (S)-3-Hydroxydodecanoyl-CoA <=> 2-trans-Dodecenoyl-CoA + H2O (R04170, EC 4.2.1.17). Catalysed by enoyl-CoA hydratase: OYT95_01160, OYT95_01870, OYT95_01905, OYT95_04225, OYT95_16645, OYT95_23345, OYT95_30955; 3-hydroxyacyl-CoA dehydrogenase / enoyl-CoA hydratase / 3-hydroxybutyryl-CoA epimerase: OYT95_05975, OYT95_16045.
11. (S)-3-Hydroxydodecanoyl-CoA <=> 3-Oxododecanoyl-CoA. (S)-3-Hydroxydodecanoyl-CoA + NAD+ <=> 3-Oxododecanoyl-CoA + NADH + H+ (R04741, EC 1.1.1.35). Catalysed by 3-hydroxyacyl-CoA dehydrogenase / enoyl-CoA hydratase / 3-hydroxybutyryl-CoA epimerase: OYT95_05975, OYT95_16045.
12. 3-Oxododecanoyl-CoA <=> Decanoyl-CoA + Acetyl-CoA. Decanoyl-CoA + Acetyl-CoA <=> CoA + 3-Oxododecanoyl-CoA (R04742, EC 2.3.1.16). Catalysed by acetyl-CoA acyltransferase: OYT95_02545, OYT95_07575, OYT95_08965, OYT95_11305, OYT95_13360, OYT95_13825, OYT95_15510, OYT95_15550, OYT95_17395, OYT95_19505, OYT95_23385, OYT95_24825, OYT95_27200, OYT95_36325, OYT95_36380, OYT95_38860.
13. Decanoyl-CoA => trans-Dec-2-enoyl-CoA. Decanoyl-CoA + FAD <=> trans-Dec-2-enoyl-CoA + FADH2 (R04754, EC 1.3.3.6, 1.3.8.7). Catalysed by acyl-CoA oxidase: OYT95_28460; acyl-CoA dehydrogenase: OYT95_03410, OYT95_04510, OYT95_07170, OYT95_07880, OYT95_07990, OYT95_12915, OYT95_15470, OYT95_15485, OYT95_15545, OYT95_15680, OYT95_17325, OYT95_18180, OYT95_19350, OYT95_19520, OYT95_22605, OYT95_23295, OYT95_24815, OYT95_24980, OYT95_26935, OYT95_26960, OYT95_29040, OYT95_29340, OYT95_31125, OYT95_35455, OYT95_36480, OYT95_37505, OYT95_38990, OYT95_39250, OYT95_41240, OYT95_42765.
14. trans-Dec-2-enoyl-CoA <=> (S)-Hydroxydecanoyl-CoA. (S)-Hydroxydecanoyl-CoA <=> trans-Dec-2-enoyl-CoA + H2O (R04744, EC 4.2.1.17). Catalysed by enoyl-CoA hydratase: OYT95_01160, OYT95_01870, OYT95_01905, OYT95_04225, OYT95_16645, OYT95_23345, OYT95_30955; 3-hydroxyacyl-CoA dehydrogenase / enoyl-CoA hydratase / 3-hydroxybutyryl-CoA epimerase: OYT95_05975, OYT95_16045.
15. (S)-Hydroxydecanoyl-CoA <=> 3-Oxodecanoyl-CoA. Reaction R04743.
16. 3-Oxodecanoyl-CoA <=> Octanoyl-CoA + Acetyl-CoA. Octanoyl-CoA + Acetyl-CoA <=> CoA + 3-Oxodecanoyl-CoA (R03778, EC 2.3.1.16). Catalysed by acetyl-CoA acyltransferase: OYT95_02545, OYT95_07575, OYT95_08965, OYT95_11305, OYT95_13360, OYT95_13825, OYT95_15510, OYT95_15550, OYT95_17395, OYT95_19505, OYT95_23385, OYT95_24825, OYT95_27200, OYT95_36325, OYT95_36380, OYT95_38860.
17. Octanoyl-CoA => trans-Oct-2-enoyl-CoA. Octanoyl-CoA + FAD <=> trans-Oct-2-enoyl-CoA + FADH2 (R03777, EC 1.3.3.6, 1.3.8.7). Catalysed by acyl-CoA oxidase: OYT95_28460; acyl-CoA dehydrogenase: OYT95_03410, OYT95_04510, OYT95_07170, OYT95_07880, OYT95_07990, OYT95_12915, OYT95_15470, OYT95_15485, OYT95_15545, OYT95_15680, OYT95_17325, OYT95_18180, OYT95_19350, OYT95_19520, OYT95_22605, OYT95_23295, OYT95_24815, OYT95_24980, OYT95_26935, OYT95_26960, OYT95_29040, OYT95_29340, OYT95_31125, OYT95_35455, OYT95_36480, OYT95_37505, OYT95_38990, OYT95_39250, OYT95_41240, OYT95_42765.
18. trans-Oct-2-enoyl-CoA <=> (S)-3-Hydroxyoctanoyl-CoA. (S)-3-Hydroxyoctanoyl-CoA <=> trans-Oct-2-enoyl-CoA + H2O (R04746, EC 4.2.1.17). Catalysed by enoyl-CoA hydratase: OYT95_01160, OYT95_01870, OYT95_01905, OYT95_04225, OYT95_16645, OYT95_23345, OYT95_30955; 3-hydroxyacyl-CoA dehydrogenase / enoyl-CoA hydratase / 3-hydroxybutyryl-CoA epimerase: OYT95_05975, OYT95_16045.
19. (S)-3-Hydroxyoctanoyl-CoA <=> 3-Oxooctanoyl-CoA. (S)-3-Hydroxyoctanoyl-CoA + NAD+ <=> 3-Oxooctanoyl-CoA + NADH + H+ (R04745, EC 1.1.1.35). Catalysed by 3-hydroxyacyl-CoA dehydrogenase / enoyl-CoA hydratase / 3-hydroxybutyryl-CoA epimerase: OYT95_05975, OYT95_16045.
20. 3-Oxooctanoyl-CoA <=> Hexanoyl-CoA + Acetyl-CoA. Hexanoyl-CoA + Acetyl-CoA <=> CoA + 3-Oxooctanoyl-CoA (R04747, EC 2.3.1.16). Catalysed by acetyl-CoA acyltransferase: OYT95_02545, OYT95_07575, OYT95_08965, OYT95_11305, OYT95_13360, OYT95_13825, OYT95_15510, OYT95_15550, OYT95_17395, OYT95_19505, OYT95_23385, OYT95_24825, OYT95_27200, OYT95_36325, OYT95_36380, OYT95_38860.
21. Hexanoyl-CoA => trans-Hex-2-enoyl-CoA. Hexanoyl-CoA + FAD <=> trans-Hex-2-enoyl-CoA + FADH2 (R04751, EC 1.3.3.6, 1.3.8.1, 1.3.8.7). Catalysed by acyl-CoA oxidase: OYT95_28460; butyryl-CoA dehydrogenase: OYT95_38950; acyl-CoA dehydrogenase: OYT95_03410, OYT95_04510, OYT95_07170, OYT95_07880, OYT95_07990, OYT95_12915, OYT95_15470, OYT95_15485, OYT95_15545, OYT95_15680, OYT95_17325, OYT95_18180, OYT95_19350, OYT95_19520, OYT95_22605, OYT95_23295, OYT95_24815, OYT95_24980, OYT95_26935, OYT95_26960, OYT95_29040, OYT95_29340, OYT95_31125, OYT95_35455, OYT95_36480, OYT95_37505, OYT95_38990, OYT95_39250, OYT95_41240, OYT95_42765.
22. trans-Hex-2-enoyl-CoA <=> (S)-Hydroxyhexanoyl-CoA. (S)-Hydroxyhexanoyl-CoA <=> trans-Hex-2-enoyl-CoA + H2O (R04749, EC 4.2.1.17). Catalysed by enoyl-CoA hydratase: OYT95_01160, OYT95_01870, OYT95_01905, OYT95_04225, OYT95_16645, OYT95_23345, OYT95_30955; 3-hydroxyacyl-CoA dehydrogenase / enoyl-CoA hydratase / 3-hydroxybutyryl-CoA epimerase: OYT95_05975, OYT95_16045.
23. (S)-Hydroxyhexanoyl-CoA <=> 3-Oxohexanoyl-CoA. (S)-Hydroxyhexanoyl-CoA + NAD+ <=> 3-Oxohexanoyl-CoA + NADH + H+ (R04748, EC 1.1.1.35). Catalysed by 3-hydroxyacyl-CoA dehydrogenase / enoyl-CoA hydratase / 3-hydroxybutyryl-CoA epimerase: OYT95_05975, OYT95_16045.
24. 3-Oxohexanoyl-CoA <=> Butanoyl-CoA + Acetyl-CoA. Acetyl-CoA + Butanoyl-CoA <=> CoA + 3-Oxohexanoyl-CoA (R01177, EC 2.3.1.16, 2.3.1.9). Catalysed by acetyl-CoA C-acetyltransferase: OYT95_05980, OYT95_07440, OYT95_08170, OYT95_10250, OYT95_10615, OYT95_13335, OYT95_16050, OYT95_17710, OYT95_20295, OYT95_21020, OYT95_22895, OYT95_22905, OYT95_25950, OYT95_29335, OYT95_30520, OYT95_31380, OYT95_32085, OYT95_34845, OYT95_39290, OYT95_41560, OYT95_41885; acetyl-CoA acyltransferase: OYT95_02545, OYT95_07575, OYT95_08965, OYT95_11305, OYT95_13360, OYT95_13825, OYT95_15510, OYT95_15550, OYT95_17395, OYT95_19505, OYT95_23385, OYT95_24825, OYT95_27200, OYT95_36325, OYT95_36380, OYT95_38860.
25. Butanoyl-CoA <=> Crotonoyl-CoA. Butanoyl-CoA + FAD <=> FADH2 + Crotonoyl-CoA (R01175, EC 1.3.3.6, 1.3.8.1, 1.3.8.7). Catalysed by acyl-CoA oxidase: OYT95_28460; butyryl-CoA dehydrogenase: OYT95_38950; acyl-CoA dehydrogenase: OYT95_03410, OYT95_04510, OYT95_07170, OYT95_07880, OYT95_07990, OYT95_12915, OYT95_15470, OYT95_15485, OYT95_15545, OYT95_15680, OYT95_17325, OYT95_18180, OYT95_19350, OYT95_19520, OYT95_22605, OYT95_23295, OYT95_24815, OYT95_24980, OYT95_26935, OYT95_26960, OYT95_29040, OYT95_29340, OYT95_31125, OYT95_35455, OYT95_36480, OYT95_37505, OYT95_38990, OYT95_39250, OYT95_41240, OYT95_42765.
26. Crotonoyl-CoA <=> (S)-3-Hydroxybutanoyl-CoA. (S)-3-Hydroxybutanoyl-CoA <=> Crotonoyl-CoA + H2O (R03026, EC 4.2.1.17). Catalysed by enoyl-CoA hydratase: OYT95_01160, OYT95_01870, OYT95_01905, OYT95_04225, OYT95_16645, OYT95_23345, OYT95_30955; 3-hydroxyacyl-CoA dehydrogenase / enoyl-CoA hydratase / 3-hydroxybutyryl-CoA epimerase: OYT95_05975, OYT95_16045.
27. (S)-3-Hydroxybutanoyl-CoA <=> Acetoacetyl-CoA. (S)-3-Hydroxybutanoyl-CoA + NAD+ <=> Acetoacetyl-CoA + NADH + H+ (R01975, EC 1.1.1.35). Catalysed by 3-hydroxyacyl-CoA dehydrogenase / enoyl-CoA hydratase / 3-hydroxybutyryl-CoA epimerase: OYT95_05975, OYT95_16045.
28. Acetoacetyl-CoA <=> Acetyl-CoA. 2 Acetyl-CoA <=> CoA + Acetoacetyl-CoA (R00238, EC 2.3.1.16, 2.3.1.9). Catalysed by acetyl-CoA C-acetyltransferase: OYT95_05980, OYT95_07440, OYT95_08170, OYT95_10250, OYT95_10615, OYT95_13335, OYT95_16050, OYT95_17710, OYT95_20295, OYT95_21020, OYT95_22895, OYT95_22905, OYT95_25950, OYT95_29335, OYT95_30520, OYT95_31380, OYT95_32085, OYT95_34845, OYT95_39290, OYT95_41560, OYT95_41885; acetyl-CoA acyltransferase: OYT95_02545, OYT95_07575, OYT95_08965, OYT95_11305, OYT95_13360, OYT95_13825, OYT95_15510, OYT95_15550, OYT95_17395, OYT95_19505, OYT95_23385, OYT95_24825, OYT95_27200, OYT95_36325, OYT95_36380, OYT95_38860.

## Reaction sequence 3
1. Acetyl-CoA => Malonyl-CoA. ATP + Acetyl-CoA + HCO3- <=> ADP + Orthophosphate + Malonyl-CoA (R00742, EC 6.4.1.2). Catalysed by acetyl-CoA carboxylase, biotin carboxylase subunit: OYT95_39580; acetyl-CoA carboxylase biotin carboxyl carrier protein: OYT95_04790, OYT95_39575; acetyl-CoA/propionyl-CoA/long-chain acyl-CoA carboxylase, biotin carboxylase, biotin carboxyl carrier protein: OYT95_05085, OYT95_18695, OYT95_23870; acetyl-CoA/propionyl-CoA carboxylase carboxyl transferase subunit: OYT95_32820.
2. Malonyl-CoA => Malonyl-[acyl-carrier protein]. Malonyl-CoA + Acyl-carrier protein <=> CoA + Malonyl-[acyl-carrier protein] (R01626, EC 2.3.1.39, 2.3.1.-). Catalysed by [acyl-carrier-protein] S-malonyltransferase: OYT95_32835; fatty acid synthase, bacteria type: OYT95_31545.
3. From the substrate of step 1: Acetyl-CoA => Acetyl-[acyl-carrier protein]. Acetyl-CoA + Acyl-carrier protein <=> CoA + Acetyl-[acyl-carrier protein] (R01624, EC 2.3.1.-). Catalysed by fatty acid synthase, bacteria type: OYT95_31545.
4. Acetyl-[acyl-carrier protein] + Malonyl-[acyl-carrier protein] => Acetoacetyl-[acp]. Reaction R04355 (OYT95_31545), as in step 1 of reaction sequence 1.

## Further reactions
  (6Z,9Z,12Z,15Z,18Z,21Z)-Tetracosahexaenoyl-CoA => (2E,6Z,9Z,12Z,15Z,18Z,21Z)-Tetracosaheptaenoyl-CoA. (6Z,9Z,12Z,15Z,18Z,21Z)-Tetracosahexaenoyl-CoA + Oxygen <=> (2E,6Z,9Z,12Z,15Z,18Z,21Z)-Tetracosaheptaenoyl-CoA + Hydrogen peroxide (R07934, EC 1.3.3.6). Catalysed by acyl-CoA oxidase: OYT95_28460.
  (6Z,9Z,12Z,15Z,18Z)-Tetracosapentaenoyl-CoA => (2E,6Z,9Z,12Z,15Z,18Z)-Tetracosahexaenoyl-CoA. (6Z,9Z,12Z,15Z,18Z)-Tetracosapentaenoyl-CoA + Oxygen <=> (2E,6Z,9Z,12Z,15Z,18Z)-Tetracosahexaenoyl-CoA + Hydrogen peroxide (R07950, EC 1.3.3.6). Catalysed by acyl-CoA oxidase: OYT95_28460.
  Hexadecanoic acid => Palmitoyl-CoA. ATP + Hexadecanoic acid + CoA <=> AMP + Palmitoyl-CoA + Diphosphate (R01280, EC 6.2.1.3). Catalysed by long-chain-fatty-acid---CoA ligase: OYT95_06395, OYT95_25350, OYT95_33230.
  Hexadecanoyl-[acp] => 3-Oxostearoyl-[acp]. Hexadecanoyl-[acp] + Malonyl-[acyl-carrier protein] <=> 3-Oxostearoyl-[acp] + Acyl-carrier protein + CO2 (R07762, EC 2.3.1.-). Catalysed by fatty acid synthase, bacteria type: OYT95_31545.
  3-Oxostearoyl-[acp] => (3R)-3-Hydroxyoctadecanoyl-[acyl-carrier protein]. 3-Oxostearoyl-[acp] + NADPH + H+ <=> (3R)-3-Hydroxyoctadecanoyl-[acyl-carrier protein] + NADP+ (R07763, EC 1.1.1.100, 2.3.1.-). Catalysed by 3-oxoacyl-[acyl-carrier protein] reductase: OYT95_01395, OYT95_14555, OYT95_24420, OYT95_38495; fatty acid synthase, bacteria type: OYT95_31545.
  (3R)-3-Hydroxyoctadecanoyl-[acyl-carrier protein] => (2E)-Octadecenoyl-[acp]. (3R)-3-Hydroxyoctadecanoyl-[acyl-carrier protein] <=> (2E)-Octadecenoyl-[acp] + H2O (R07764, EC 2.3.1.-). Catalysed by fatty acid synthase, bacteria type: OYT95_31545.
  (2E)-Octadecenoyl-[acp] => Octadecanoyl-[acyl-carrier protein]. (2E)-Octadecenoyl-[acp] + NADH + H+ <=> Octadecanoyl-[acyl-carrier protein] + NAD+ (R07765, EC 2.3.1.-). Catalysed by fatty acid synthase, bacteria type: OYT95_31545.
  Links Octadecanoyl-[acyl-carrier protein] and Oleoyl-[acyl-carrier protein]. Octadecanoyl-[acyl-carrier protein] + 2 Reduced ferredoxin + Oxygen + 2 H+ <=> Oleoyl-[acyl-carrier protein] + 2 Oxidized ferredoxin + 2 H2O (R03370, EC 1.14.19.2). Catalysed by acyl-[acyl-carrier protein] desaturase: OYT95_07330, OYT95_12310, OYT95_27390.
  Hexadecanoyl-[acp] => Palmitoyl-CoA. Hexadecanoyl-[acp] + CoA <=> Palmitoyl-CoA + Acyl-carrier protein (R10700, EC 2.3.1.-). Catalysed by fatty acid synthase, bacteria type: OYT95_31545.
  Links Stearoyl-CoA and Oleoyl-CoA. Stearoyl-CoA + NADPH + H+ + Oxygen <=> Oleoyl-CoA + NADP+ + 2 H2O (R12048, EC 1.14.19.-). Catalysed by NADPH-dependent stearoyl-CoA 9-desaturase: OYT95_04830.

Name of this pathway: Fatty acid metabolism - Rhodococcus sp. JS3073
KEGG pathway rhjs01212
Class: Pathway map

## Modules complete in this genome
  beta-Oxidation, acyl-CoA synthesis (M00086)
  Fatty acid biosynthesis, initiation (M00082)
  Fatty acid biosynthesis, elongation (M00083)
  beta-Oxidation (M00087)
